Streptomycin biosynthesis in Olsenella uli (strain ATCC 49627 / DSM 7084 / CIP 109912 / JCM 12494 / VPI D76D-27C)
Subsystem of Path2Models BMID000000140596, a genome-scale metabolic model of Olsenella uli (strain ATCC 49627 / DSM 7084 / CIP 109912 / JCM 12494 / VPI D76D-27C). It holds 6 reactions and 9 genes.
The model assigns no subsystems; reactions are grouped by the KEGG pathway of their KEGG reaction, so a group may be only a fragment of its pathway. Arrows are two-way because the pipeline did not curate directions.

reaction | equation | compartment | EC | gene rule | PMID
MNXR2720_i: ATP:D-glucose 6-phosphotransferase | H(+) + beta-D-glucose 6-phosphate(2-) + ADP ⇌ ATP + D-glucopyranose | intracellular | 2.7.1.1, 2.7.1.2 | OLSU_RS02635 or OLSU_RS06420 | -
MNXR19172_i: dTDP-6-deoxy-L-talose:NADP+ 4-oxidoreductase | H(+) + dTDP-4-dehydro-6-deoxy-L-mannose(2-) + NADPH ⇌ NADP(+) + dTDP-6-deoxy-beta-L-mannose | intracellular | 1.1.1.133, 1.1.1.134 | OLSU_RS02965 or MetaCyc_GHMD_610_MONOMER | -
MNXR20325_i: dTDP-4-dehydro-6-deoxy-D-glucose 3,5-epimerase | dTDP-4-dehydro-6-deoxy-L-mannose(2-) ⇌ dTDP-4-dehydro-6-deoxy-alpha-D-glucose | intracellular | 5.1.3.13 | OLSU_RS02965 or MetaCyc_GHMD_610_MONOMER | -
MNXR5009_i: dTDPglucose 4,6-hydro-lyase | H2O + dTDP-4-dehydro-6-deoxy-alpha-D-glucose ⇌ dTDP-alpha-D-glucose | intracellular | 4.2.1.46 | rfbB or MetaCyc_GHMD_609_MONOMER | -
MNXR31449_i: dTTP:alpha-D-glucose-1-phosphate thymidylyltransferase | H(+) + diphosphate(3-) + dTDP-alpha-D-glucose ⇌ H(+) + dTTP(3-) + alpha-D-glucose 1-phosphate(2-) | intracellular | 2.7.7.24, 2.7.7.33 | rfbA or MetaCyc_GHMD_608_MONOMER | -
MNXR53829_i: alpha-D-Glucose 1-phosphate 1,6-phosphomutase | beta-D-glucose 6-phosphate(2-) ⇌ alpha-D-glucose 1-phosphate(2-) | intracellular | 5.4.2.2, 5.4.2.5 | OLSU_RS02860 | -